Electron transport chain in Homo sapiens
Subsystem of HeartModel (csbl/Jenior_RIPTiDe_2020), a genome-scale metabolic model of Homo sapiens. It holds 17 reactions and 35 genes.

1. RCR10121, EC 3.6.1.1
   H2O + PPi => 2 Pi  (mitochondrion)
   Genes: PRUNE1 or LHPP or PPA1 or PPA2

2. RCR10606, EC 3.6.1.1
   H2O + PPi => 2 Pi  (cytosol)
   Genes: PRUNE1 or LHPP or PPA1 or PPA2

3. RCR10608, EC 1.15.1.1
   2 H+ + 2 O2- => H2O2 + O2  (mitochondrion)
   Genes: SOD2 or SOD2-OT1
   Evidence: PMID 12649272, 9376114

4. RCR11683, EC 3.6.1.1
   H2O + PPi => 2 Pi  (endoplasmic reticulum)
   Genes: PRUNE1 or LHPP or PPA1 or PPA2

5. RCR12815, EC 2.3.3.10
   acetoacetyl-CoA + acetyl-CoA + H2O => CoA + HMG-CoA  (mitochondrion)
   Genes: HMGCS1 or HMGCS2

6. RCR12816, EC 2.5.1.39
   4-hydroxybenzoate + all-trans-decaprenyl-diphosphate => 3-decaprenyl-4-hydroxybenzoate + PPi  (mitochondrion)
   Genes: COQ2
   Evidence: PMID 15153069, 1965190, 7380842

7. RCR12817, EC 1.14.13.-
   3-decaprenyl-4-hydroxybenzoate + H+ + NADPH + O2 => 3,4-dihydroxy-5-all-trans-decaprenylbenzoate + H2O + NADP+  (mitochondrion)
   Genes: COQ6
   Evidence: PMID 11051212

8. RCR12818, EC 2.1.1.114
   3,4-dihydroxy-5-all-trans-decaprenylbenzoate + SAM => 3-methoxy-4-hydroxy-5-all-trans-decaprenylbenzoate + SAH  (mitochondrion)
   Genes: COQ3

9. RCR12819, EC 4.1.1.-
   3-methoxy-4-hydroxy-5-all-trans-decaprenylbenzoate => 2-methoxy-6-(all-trans-decaprenyl)phenol + CO2  (mitochondrion)

10. RCR12820, EC 1.14.13.-
   2-methoxy-6-(all-trans-decaprenyl)phenol + 3 H+ + NADPH + O2 => 2-methoxy-6-all trans-decaprenyl-2-methoxy-1,4-benzoquinol + H2O + NADP+  (mitochondrion)
   Genes: COQ6

11. RCR12821, EC 2.1.1.201
   2-methoxy-6-all trans-decaprenyl-2-methoxy-1,4-benzoquinol + SAM => 6-methoxy-3-methyl-2-all-trans-decaprenyl-1,4-benzoquinol + SAH  (mitochondrion)
   Genes: COQ5

12. RCR12822, EC 1.14.-.-
   6-methoxy-3-methyl-2-all-trans-decaprenyl-1,4-benzoquinol + H+ + NADPH + O2 => 3-demethylubiquinol-10 + H2O + NADP+  (mitochondrion)
   Genes: COQ7

13. RCR12823, EC 2.1.1.64
   3-demethylubiquinol-10 + SAM => 2 H+ + SAH + ubiquinol  (mitochondrion)
   Genes: COQ3

14. RCR14484, EC 1.5.5.1
   FADH2 + ubiquinone <=> FAD + ubiquinol  (mitochondrion)
   Genes: ETFA or ETFB or ETFDH or SDHC

15. RCR14526, EC 2.5.1.91
   farnesyl-PP + 7 isopentenyl-pPP => all-trans-decaprenyl-diphosphate + 7 PPi  (cytosol)
   Genes: PDSS2 or PDSS1
   Evidence: PMID 16262699

16. RCR21046, EC 1.9.3.1
   4 ferrocytochrome C [mitochondrion] + 8 H+ [mitochondrion] + O2 [mitochondrion] => 4 ferricytochrome C [mitochondrion] + 4 H+ [cytosol] + 2 H2O [mitochondrion]
   Genes: COX10 and MT-CO3 and MT-CO1 and MT-CO2 and (COX4I1 or COX4I2) and COX5A and COX5B and (COX6A1 or COX6A2) and (COX6B2 or COX6B1) and COX6C

17. RCR21047, EC 1.10.2.2
   2 ferricytochrome C [mitochondrion] + 2 H+ [mitochondrion] + ubiquinol [mitochondrion] => 2 ferrocytochrome C [mitochondrion] + 4 H+ [cytosol] + ubiquinone [mitochondrion]
   Genes: UQCRFS1 and CYC1 and MT-CYB
   Evidence: PMID 10453733, 11047755